A KEGG organism pathway
Organism: Methanothermobacter sp. KEPCO-1 (Prokaryotes > Archaea > Methanobacteriota > Methanothermobacter)
The steps and any description are KEGG's general ones. This genome's genes are matched to them by orthology.
Only part of this genome's gene assignments is listed here.

Genes:
  prf1 (FVF72_07165): peptide chain release factor subunit 1 [K03265]

Name of this pathway: mRNA surveillance pathway - Methanothermobacter sp. KEPCO-1
KEGG pathway metk03015
Class: Genetic Information Processing > Translation
